Tyrosine, Tryptophan, and Phenylalanine Metabolism in Komagataella pastoris
Subsystem of Pichia pastoris genome-scale metabolic model (pkocabas80/iPichia2), a genome-scale metabolic model of Komagataella pastoris. It holds 61 reactions and 30 genes.

reaction | equation | compartment | EC | gene rule | PMID
L-phenylalanine:pyruvate aminotransferase | pyruvate + l-phenylalanine ⇌ l-alanine + phenylpyruvate | cytosol | 2.6.1.58 | PAS_chr4_0147 or PAS_chr1-3_0154 | -
L-tyrosine:pyruvate aminotransferase | pyruvate + l-tyrosine ⇌ l-alanine + 3-(4-hydroxyphenyl)pyruvate | cytosol | 2.6.1.58 | PAS_chr4_0147 or PAS_chr1-3_0154 | -
4-Hydroxyphenylpyruvate:oxygen oxidoreductase | oxygen + 3-(4-hydroxyphenyl)pyruvate → CO2 + homogentisate | cytosol | 1.13.11.27 | PAS_chr4_0335 | -
Homogentisate:oxygen 1,2-oxidoreductase (decyclizing) | oxygen + homogentisate → h+ + 4-maleylacetoacetate | cytosol | 1.13.11.5 | - | -
maleylacetoacetate isomerase | 4-maleylacetoacetate → 4-fumarylacetoacetate | cytosol | 5.2.1.2 | - | -
fumarylacetoacetase | H2O + 4-fumarylacetoacetate → h+ + fumarate + acetoacetate | cytosol | 3.7.1.2 | - | -
tyrosine transaminase, irreversible | l-glutamate + 3-(4-hydroxyphenyl)pyruvate → 2-oxoglutarate + l-tyrosine | cytosol | 2.6.1.57 | PAS_chr1-4_0608 or PAS_chr4_0147 | -
tryptophan transaminase | 2-oxoglutarate + l-tryptophan ⇌ l-glutamate + indolepyruvate | cytosol | 2.6.1.27 | - | -
phenylalanine transaminase | 2-oxoglutarate + l-phenylalanine ⇌ l-glutamate + phenylpyruvate | cytosol | 2.6.1.1 | PAS_chr1-4_0608 or PAS_chr4_0147 | -
Phenylpyruvate decarboxylase | h+ + phenylpyruvate → CO2 + phenylacetaldehyde | cytosol | 4.1.1.43 | PAS_chr3_0095 or PAS_chr4_0314 | -
aldehyde dehydrogenase (phenylacetaldehyde, NAD) | H2O + nad+ + phenylacetaldehyde → 2 h+ + NADH + phenylacetate | cytosol | 1.2.1.5 | PAS_chr2-1_0453 | -
unclear reaction | phenylacetate → 4-hydroxyphenylacetate | cytosol | - | - | - Closed in the default model.
4-hydroxyphenylacetate,NADH:oxygen oxidoreductase | h+ + oxygen + NADH + 4-hydroxyphenylacetate → H2O + nad+ + homogentisate | cytosol | 1.14.13.18 | - | -
Indole-3-pyruvate decarboxylase | h+ + indolepyruvate ⇌ CO2 + indole-3-acetaldehyde | cytosol | 4.1.1.74 | - | -
aldehyde dehydrogenase (indole-3-acetaldehyde, NADP) | H2O + NADP+ + indole-3-acetaldehyde → 2 h+ + NADPH + indole-3-acetate | cytosol | 1.2.1.5 | - | -
Transferases | acetate + Indole ⇌ 2 h+ + indole-3-acetate | cytosol | 2.5.1.- | - | - Closed in the default model.
L-Kynurenine:2-oxoglutarate aminotransferase | 2-oxoglutarate + l-kynurenine → l-glutamate + 4-(2-aminophenyl)-2,4-dioxobutanoate | cytosol | 2.6.1.7 | - | -
2-deoxy-D-arabino-heptulosonate 7-phosphate synthetase, mitochondrial | H2O + phosphoenolpyruvate + d-erythrose 4-phosphate → phosphate + 2-dehydro-3-deoxy-d-arabino-heptonate 7-phosphate | mitochondria | 4.1.2.15 | - | -
diamine transaminase | acetyl-coa + spermine → h+ + CoA + n1-acetylspermine | cytosol | 2.6.1.29 | - | -
Spermidine acetyltransferase | acetyl-coa + spermidine → h+ + CoA + n1-acetylspermidine | cytosol | 2.3.1.57 | - | -
aldehyde dehydrogenase (indole-3-acetaldehyde, NAD), mitochondrial | H2O + nad+ + indole-3-acetaldehyde → 2 h+ + NADH + indole-3-acetate | mitochondria | 1.2.1.3 | PAS_chr2-1_0506 or PAS_chr3_0987 or PAS_chr4_0043 | -
aldehyde dehydrogenase (indole-3-acetaldehyde, NADP), mitochondrial | H2O + NADP+ + indole-3-acetaldehyde → 2 h+ + NADPH + indole-3-acetate | mitochondria | 1.2.1.5 | PAS_chr2-1_0506 or PAS_chr3_0987 or PAS_chr4_0043 | -
amidase | H2O + 2-phenylacetamide → ammonium + phenylacetate | cytosol | 3.5.1.4 | PAS_chr3_0283 | -
tyrosine transaminase, irreversible (mitochondrial) | l-glutamate + 3-(4-hydroxyphenyl)pyruvate → 2-oxoglutarate + l-tyrosine | mitochondria | 2.6.1.1, 2.6.1.5, 2.6.1.57 | - | -
tyrosine transaminase, irreversible (peroxisomal) | l-glutamate + 3-(4-hydroxyphenyl)pyruvate → 2-oxoglutarate + l-tyrosine | peroxisome | 2.6.1.1, 2.6.1.5, 2.6.1.57 | - | -
N-formyltyrosine oxidase | h+ + NADPH + 2 n-formyl-l-tyrosine → NADP+ + n,n-bisformyl-dityrosine | cytosol | - | - | -
5-Hydroxyindoleacetaldehyde:oxygen oxidoreductase | H2O + oxygen + 5-hydroxyindoleacetaldehyde → h+ + Hydrogen peroxide + 5-hydroxyindoleacetate | cytosol | 1.2.3.1 | - | -
5-Hydroxyindoleacetaldehyde:NAD+ oxidoreductase | H2O + nad+ + 5-hydroxyindoleacetaldehyde → 2 h+ + NADH + 5-hydroxyindoleacetate | cytosol | 1.2.1.3 | PAS_chr1-4_0064 or PAS_chr2-1_0453 | -
Methylamine oxidase | H2O + oxygen + methylamine → ammonium + Hydrogen peroxide + formaldehyde | cytosol | 1.4.3.21 | PAS_chr1-4_0441 | -
4a-hydroxytetrahydrobiopterin hydro-lyase | 4a-hydroxytetrahydrobiopterin ⇌ H2O + dihydrobiopterin | cytosol | 4.2.1.96 | - | -
3-deoxy-D-arabino-heptulosonate 7-phosphate synthetase | H2O + phosphoenolpyruvate + d-erythrose 4-phosphate → phosphate + 2-dehydro-3-deoxy-d-arabino-heptonate 7-phosphate | cytosol | 2.5.1.54 | PAS_chr1-4_0218 or PAS_chr3_0936 or PAS_chr2-1_0473 | -
3-dehydroquinate synthase | 2-dehydro-3-deoxy-d-arabino-heptonate 7-phosphate → phosphate + 3-dehydroquinate | cytosol | 4.2.3.4 | PAS_chr3_0506 | -
3-dehydroquinate dehydratase, irreversible | 3-dehydroquinate → H2O + 3-dehydroshikimate | cytosol | 4.2.1.10 | PAS_chr3_0506 | -
shikimate dehydrogenase | h+ + NADPH + 3-dehydroshikimate → NADP+ + shikimate | cytosol | 1.1.1.25 | PAS_chr3_0506 | -
shikimate kinase | ATP + shikimate → h+ + ADP + shikimate 5-phosphate | cytosol | 2.7.1.71 | PAS_chr3_0506 | -
3-phosphoshikimate 1-carboxyvinyltransferase, irreversible | phosphoenolpyruvate + shikimate 5-phosphate → phosphate + 5-o-(1-carboxyvinyl)-3-phosphoshikimate | cytosol | 2.5.1.19 | PAS_chr3_0506 | -
chorismate synthase | 5-o-(1-carboxyvinyl)-3-phosphoshikimate → phosphate + chorismate | cytosol | 4.2.3.5 | PAS_chr2-1_0637 | -
chorismate mutase | chorismate → prephenate | cytosol | 5.4.99.5 | PAS_chr4_0050 | -
prephenate dehydrogenase | nad+ + prephenate → CO2 + NADH + 3-(4-hydroxyphenyl)pyruvate | cytosol | 1.3.1.12 | - | -
prephenate dehydrogenase (NADP) | NADP+ + prephenate → CO2 + NADPH + 3-(4-hydroxyphenyl)pyruvate | cytosol | 1.3.1.13 | PAS_chr2-2_0317 | -
prephenate dehydratase | h+ + prephenate → H2O + CO2 + phenylpyruvate | cytosol | 4.2.1.51 | PAS_chr4_0437 | -
nitrilase | 2 H2O + indole-3-acetonitrile → ammonium + indole-3-acetate | cytosol | 3.5.5.1 | PAS_chr2-1_0037 | -
aminomuconate-semialdehyde dehydrogenase | H2O + nad+ + 2-aminomuconate semialdehyde → 2 h+ + NADH + 2-aminomuconate | cytosol | 1.2.1.32 | - | -
2-aminomuconate reductase | H2O + h+ + NADH + 2-aminomuconate → ammonium + nad+ + 2-oxoadipate | cytosol | 1.5.1.- | - | -
L-Formylkynurenine hydrolase | H2O + l-formylkynurenine → h+ + l-alanine + formylanthranilate | cytosol | 3.7.1.3 | PAS_chr3_1194 | -
N-Formylanthranilate amidohydrolase | H2O + formylanthranilate → h+ + formate + anthranilate | cytosol | 3.5.1.9 | - | -
anthranilate phosphoribosyltransferase | 5-phospho-alpha-d-ribose 1-diphosphate + anthranilate → diphosphate + n-(5-phospho-d-ribosyl)anthranilate | cytosol | 2.4.2.18 | PAS_chr4_0294 | -
phosphoribosylanthranilate isomerase (irreversible) | n-(5-phospho-d-ribosyl)anthranilate → 1-(2-carboxyphenylamino)-1-deoxy-d-ribulose 5-phosphate | cytosol | 5.3.1.24 | PAS_chr1-3_0029 | -
indole-3-glycerol-phosphate synthase | h+ + 1-(2-carboxyphenylamino)-1-deoxy-d-ribulose 5-phosphate → H2O + CO2 + c'-(3-indolyl)-glycerol 3-phosphate | cytosol | 4.1.1.48 | PAS_chr3_0962 | -
tryptophan synthase (indoleglycerol phosphate) | c'-(3-indolyl)-glycerol 3-phosphate ⇌ Indole + glyceraldehyde 3-phosphate | cytosol | 4.2.1.20 | PAS_chr3_0634 or PAS_chr2-1_0679 | -
tryptophan synthase (indole) | l-serine + Indole → H2O + l-tryptophan | cytosol | 4.2.1.20 | PAS_chr3_0634 or PAS_chr2-1_0679 | -
L-tryptophan:oxygen 2-oxidoreductase (decarboxylating) | oxygen + l-tryptophan → H2O + CO2 + indole-3-acetamide | cytosol | 1.13.12.3 | - | -
amidase | H2O + indole-3-acetamide → ammonium + indole-3-acetate | cytosol | 3.5.1.4 | PAS_chr3_0283 | -
L-Tryptophan:oxygen 2,3-oxidoreductase (decyclizing) | oxygen + l-tryptophan → l-formylkynurenine | cytosol | 1.13.11.11, 1.13.11.52 | PAS_chr1-4_0083 | -
N-Formyl-L-kynurenine amidohydrolase | H2O + l-formylkynurenine → h+ + formate + l-kynurenine | cytosol | 3.5.1.9 | - | -
kynureninase | H2O + l-kynurenine → h+ + l-alanine + anthranilate | cytosol | 3.7.1.3 | PAS_chr3_1194 | -
kynurenine 3-monooxygenase | h+ + oxygen + NADPH + l-kynurenine → H2O + NADP+ + 3-hydroxy-l-kynurenine | cytosol | 1.14.13.9 | - | -
3-Hydroxy-L-kynurenine hydrolase | H2O + 3-hydroxy-l-kynurenine → l-alanine + 3-hydroxyanthranilate | cytosol | 3.7.1.3 | PAS_chr3_1194 | -
3-hydroxyanthranilate 3,4-dioxygenase | oxygen + 3-hydroxyanthranilate → h+ + 2-amino-3-carboxymuconate semialdehyde | cytosol | 1.13.11.6 | PAS_chr2-2_0311 | -
picolinic acid decarboxylase | h+ + 2-amino-3-carboxymuconate semialdehyde → CO2 + 2-aminomuconate semialdehyde | cytosol | 4.1.1.45 | - | -
tryptophan synthase (indoleglycerol phosphate) | l-serine + c'-(3-indolyl)-glycerol 3-phosphate → H2O + l-tryptophan + glyceraldehyde 3-phosphate | cytosol | 4.2.1.20 | PAS_chr3_0634 or PAS_chr2-1_0679 | -